Pentose phosphate pathway in Legionella pneumophila subsp. pneumophila (strain Philadelphia 1 / ATCC 33152 / DSM 7513)
Subsystem of Path2Models BMID000000142464, a genome-scale metabolic model of Legionella pneumophila subsp. pneumophila (strain Philadelphia 1 / ATCC 33152 / DSM 7513). It holds 18 reactions and 16 genes.
The model assigns no subsystems; reactions are grouped by the KEGG pathway of their KEGG reaction, so a group may be only a fragment of its pathway. Arrows are two-way because the pipeline did not curate directions.

1. D-fructose-1,6-bisphosphate D-glyceraldehyde-3-phosphate-lyase (glycerone-phosphate-forming) (MNXR2184_i), EC 4.1.2.13
   D-fructofuranose 1,6-bisphosphate(4-) <=> D-glyceraldehyde 3-phosphate + glycerone phosphate  (intracellular)
   Genes: LPE509_02750

2. 2-dehydro-3-deoxy-D-gluconate-6-phosphate D-glyceraldehyde-3-phosphate-lyase (MNXR1488_i), EC 4.1.2.-, 4.1.2.14
   pyruvate + D-glyceraldehyde 3-phosphate <=> 2-dehydro-3-deoxy-6-phosphonato-D-gluconate(3-)  (intracellular)
   Genes: LPE509_02802

3. 6-Phospho-D-gluconate hydro-lyase(2-dehydro-3-deoxy-6-phospho-D-gluconate-forming) (MNXR1874_i), EC 4.2.1.12
   H2O + 2-dehydro-3-deoxy-6-phosphonato-D-gluconate(3-) <=> 6-phosphonatooxy-D-gluconate  (intracellular)
   Genes: LPE509_02804

4. 6-Phospho-D-glucono-1,5-lactone lactonohydrolase (MNXR4190_i), EC 3.1.1.31
   H2O + 6-O-phosphono-D-glucono-1,5-lactone <=> H(+) + 6-phosphonatooxy-D-gluconate  (intracellular)
   Genes: LPE509_02805

5. 2-deoxy-D-ribose-5-phosphate acetaldehyde-lyase (D-glyceraldehyde-3-phosphate-forming) (MNXR1794_i), EC 4.1.2.4
   D-glyceraldehyde 3-phosphate + acetaldehyde <=> 2-deoxy-D-ribofuranose 5-phosphate(2-)  (intracellular)
   Genes: LPE509_01770

6. 2-deoxy-D-ribose 1-phosphate 1,5-phosphomutase (MNXR4396_i), EC 5.4.2.7
   2-deoxy-alpha-D-ribose 1-phosphate(2-) <=> 2-deoxy-D-ribofuranose 5-phosphate(2-)  (intracellular)
   Genes: LPE509_02578

7. Sedoheptulose-7-phosphate:D-glyceraldehyde-3-phosphate glycolaldehyde transferase (MNXR56324_i), EC 2.2.1.1
   sedoheptulose 7-phosphate(2-) + D-glyceraldehyde 3-phosphate <=> D-xylulose 5-phosphate(2-) + D-ribose 5-phosphate  (intracellular)
   Genes: LPE509_03097

8. ATP:D-ribose-5-phosphate diphosphotransferase (MNXR55861_i), EC 2.7.6.1
   H(+) + AMP + 5-phosphoribosyl diphosphate <=> ATP + D-ribose 5-phosphate  (intracellular)
   Genes: LPE509_01086 or LPE509_02167 or LPE509_02672

9. D-Ribose 1,5-phosphomutase (MNXR55844_i), EC 5.4.2.2, 5.4.2.7
   alpha-D-ribose 1-phosphate(2-) <=> D-ribose 5-phosphate  (intracellular)
   Genes: LPE509_02578 or LPE509_00575

10. D-ribose-5-phosphate aldose-ketose-isomerase (MNXR55894_i), EC 5.3.1.20, 5.3.1.6
   D-ribulose 5-phosphate(2-) <=> D-ribose 5-phosphate  (intracellular)
   Genes: LPE509_03145

11. D-Ribulose-5-phosphate 3-epimerase (MNXR4653_i), EC 5.1.3.1
   D-xylulose 5-phosphate(2-) <=> D-ribulose 5-phosphate(2-)  (intracellular)
   Genes: LPE509_02549

12. D-Fructose 6-phosphate:D-glyceraldehyde-3-phosphate glycolaldehyde transferase (MNXR35646_i), EC 2.2.1.1
   D-xylulose 5-phosphate(2-) + D-erythrose 4-phosphate(2-) <=> D-glyceraldehyde 3-phosphate + beta-D-fructofuranose 6-phosphate(2-)  (intracellular)
   Genes: LPE509_03097

13. ATP:D-fructose-6-phosphate 1-phosphotransferase (MNXR39694_i), EC 2.7.1.11
   H(+) + D-fructofuranose 1,6-bisphosphate(4-) + ADP <=> ATP + beta-D-fructofuranose 6-phosphate(2-)  (intracellular)
   Genes: LPE509_01277

14. alpha-D-Glucose 6-phosphate ketol-isomerase (MNXR35757_i), EC 5.3.1.9
   beta-D-fructofuranose 6-phosphate(2-) <=> alpha-D-glucose 6-phosphate(2-)  (intracellular)
   Genes: LPE509_02452

15. alpha-D-Glucose 6-phosphate ketol-isomerase (MNXR6501_i), EC 5.1.3.15, 5.3.1.9
   alpha-D-glucose 6-phosphate(2-) <=> beta-D-glucose 6-phosphate(2-)  (intracellular)
   Genes: LPE509_02452

16. D-glucose-6-phosphate:NADP+ 1-oxidoreductase (MNXR2456_i), EC 1.1.1.49
   H(+) + 6-O-phosphono-D-glucono-1,5-lactone + NADPH <=> NADP(+) + beta-D-glucose 6-phosphate(2-)  (intracellular)
   Genes: LPE509_02806

17. D-Fructose-1,6-bisphosphate 1-phosphohydrolase (MNXR39683_i), EC 3.1.3.11
   H2O + D-fructofuranose 1,6-bisphosphate(4-) <=> beta-D-fructofuranose 6-phosphate(2-) + phosphate  (intracellular)
   Genes: LPE509_01277

18. ADP:D-fructose-6-phosphate 1-phosphotransferase (MNXR39702_i), EC 2.7.1.146
   H(+) + AMP + D-fructofuranose 1,6-bisphosphate(4-) <=> ADP + beta-D-fructofuranose 6-phosphate(2-)  (intracellular)
   Genes: LPE509_01277